Cardiolipin Biosynthesis CL(16:1(9Z)/22:5(4Z,7Z,10Z,13Z,16Z)/22:5(4Z,7Z,10Z,13Z,16Z)/16:0) (SMP0093298, PW094319)

Organism: Rattus norvegicus
Category: Metabolic

Summary
Cardiolipin (CL) is an important component of the inner mitochondrial membrane where it constitutes about 20% of the total lipid composition. It is essential for the optimal function of numerous enzymes that are involved in mitochondrial energy metabolism (Wikipedia). Cardiolipin biosynthesis occurs mainly in the mitochondria, but there also exists an alternative synthesis route for CDP-diacylglycerol that takes place in the endoplasmic reticulum. This second route may supplement this pathway. All membrane-localized enzymes are coloured dark green in the image. First, dihydroxyacetone phosphate (or glycerone phosphate) from glycolysis is used by the cytosolic enzyme glycerol-3-phosphate dehydrogenase [NAD(+)] to synthesize sn-glycerol 3-phosphate. Second, the mitochondrial outer membrane enzyme glycerol-3-phosphate acyltransferase esterifies an acyl-group to the sn-1 position of sn-glycerol 3-phosphate to form 1-acyl-sn-glycerol 3-phosphate (lysophosphatidic acid or LPA). Third, the enzyme 1-acyl-sn-glycerol-3-phosphate acyltransferase converts LPA into phosphatidic acid (PA or 1,2-diacyl-sn-glycerol 3-phosphate) by esterifying an acyl-group to the sn-2 position of the glycerol backbone. PA is then transferred to the inner mitochondrial membrane to continue cardiolipin synthesis. Fourth, magnesium-dependent phosphatidate cytidylyltransferase catalyzes the conversion of PA into CDP-diacylglycerol. Fifth, CDP-diacylglycerol--glycerol-3-phosphate 3-phosphatidyltransferase synthesizes phosphatidylglycerophosphate (PGP). Sixth, phosphatidylglycerophosphatase and protein-tyrosine phosphatase dephosphorylates PGP to form phosphatidylglycerol (PG). Last, cardiolipin synthase catalyzes the synthesis of cardiolipin by transferring a phosphatidyl group from a second CDP-diacylglycerol to PG. It requires a divalent metal cation cofactor.

Proteins
Phosphatidate cytidylyltransferase (Cds2, G3V8W2); Phosphatidylglycerophosphatase and protein-tyrosine phosphatase 1 (Ptpmt1, G3V7B6); CDP-diacylglycerol--glycerol-3-phosphate 3-phosphatidyltransferase (Pgs1, D4A5W8); Cardiolipin synthase (CMP-forming) (Crls1, Q5U2V5); Glycerol-3-phosphate dehydrogenase [NAD(+)] (Gpd1l, D3ZAP9); Glycerol-3-phosphate acyltransferase 2, mitochondrial (Gpat2, D3ZI76); 1-acylglycerol-3-phosphate O-acyltransferase 1

Metabolites
CDP-DG(16:1(9Z)/22:5(4Z,7Z,10Z,13Z,16Z)); CDP-DG(22:5(4Z,7Z,10Z,13Z,16Z)/16:0); CL(16:1(9Z)/22:5(4Z,7Z,10Z,13Z,16Z)/22:5(4Z,7Z,10Z,13Z,16Z)/16:0); Coenzyme A; Cytidine monophosphate; Cytidine triphosphate; Dihydroxyacetone phosphate; Glycerol 3-phosphate; Hydrogen Ion; LPA(16:1(9Z)/0:0); NAD; NADH; Osbondoyl-CoA; PA(16:1(9Z)/22:5(4Z,7Z,10Z,13Z,16Z)); PG(16:1(9Z)/22:5(4Z,7Z,10Z,13Z,16Z)); PGP(16:1(9Z)/22:5(4Z,7Z,10Z,13Z,16Z)); Palmitoleyl-CoA; Phosphate; Pyrophosphate; Water

Reactions
1. NADH + Dihydroxyacetone phosphate + Hydrogen Ion => NAD + Glycerol 3-phosphate; catalysed by Glycerol-3-phosphate dehydrogenase [NAD(+)], cytoplasmic (Gpd1l)
2. Palmitoleyl-CoA + Glycerol 3-phosphate => Coenzyme A + LPA(16:1(9Z)/0:0); catalysed by Glycerol-3-phosphate acyltransferase 2, mitochondrial (Gpat2)
3. Osbondoyl-CoA + LPA(16:1(9Z)/0:0) => Coenzyme A + PA(16:1(9Z)/22:5(4Z,7Z,10Z,13Z,16Z)); catalysed by 1-acylglycerol-3-phosphate O-acyltransferase 1
4. Transport: PA(16:1(9Z)/22:5(4Z,7Z,10Z,13Z,16Z)) [Mitochondrial Outer Membrane] => PA(16:1(9Z)/22:5(4Z,7Z,10Z,13Z,16Z)) [Mitochondrial Inner Membrane]
5. PA(16:1(9Z)/22:5(4Z,7Z,10Z,13Z,16Z)) + Cytidine triphosphate => Pyrophosphate + CDP-DG(16:1(9Z)/22:5(4Z,7Z,10Z,13Z,16Z)); catalysed by Phosphatidate cytidylyltransferase (Cds2); EC 2.7.7.41
6. Glycerol 3-phosphate + CDP-DG(16:1(9Z)/22:5(4Z,7Z,10Z,13Z,16Z)) => Cytidine monophosphate + PGP(16:1(9Z)/22:5(4Z,7Z,10Z,13Z,16Z)); catalysed by CDP-diacylglycerol--glycerol-3-phosphate 3-phosphatidyltransferase (Pgs1); EC 2.7.8.5
7. PGP(16:1(9Z)/22:5(4Z,7Z,10Z,13Z,16Z)) + Water => PG(16:1(9Z)/22:5(4Z,7Z,10Z,13Z,16Z)) + Phosphate; catalysed by Phosphatidylglycerophosphatase and protein-tyrosine phosphatase 1 (Ptpmt1)
8. PG(16:1(9Z)/22:5(4Z,7Z,10Z,13Z,16Z)) + CDP-DG(22:5(4Z,7Z,10Z,13Z,16Z)/16:0) => Cytidine monophosphate + CL(16:1(9Z)/22:5(4Z,7Z,10Z,13Z,16Z)/22:5(4Z,7Z,10Z,13Z,16Z)/16:0); catalysed by Cardiolipin synthase (CMP-forming) (Crls1)

Linked pathways
Glycolysis via Dihydroxyacetone phosphate